Lreu_ra_me (Lactobacillus_reuteri_MM41A_GEM): methylerythritol phosphate pathway II
Organism: Limosilactobacillus reuteri
3 reactions and 3 genes.

reaction | equation | compartment | EC | gene rule | PMID
isopentenyl-diphosphate Delta-isomerase;isopentenyl-diphosphate delta-isomerase;isopentenyl diphosphate isomerase;isopentenyl pyrophosphate isomerase;IPP isomerase | isopentenyl diphosphate ⇌ dimethylallyl diphosphate | unknownCompartment1 | - | MBLCLPDI_00999 | -
1-deoxy-D-xylulose-5-phosphate synthase;1-deoxy-D-xylulose 5-phosphate synthase;1-deoxyxylulose-5-phosphate synthase | D-glyceraldehyde 3-phosphate + H+ + pyruvate → CO2 + 1-deoxy-D-xylulose 5-phosphate | unknownCompartment1 | - | MBLCLPDI_01045 | -
4-(cytidine 5'-diphospho)-2-C-methyl-D-erythritol kinase;4-diphosphocytidyl-2-C-methyl-D-erythritol kinase | 4-(cytidine 5'-diphospho)-2-C-methyl-D-erythritol + ATP → 2-phospho-4-(cytidine 5'-diphospho)-2-C-methyl-D-erythritol + ADP + H+ | unknownCompartment1 | - | MBLCLPDI_00233 | -

Genes: MBLCLPDI_00999, MBLCLPDI_01045, MBLCLPDI_00233